Glyoxylate and dicarboxylate metabolism in Lacticaseibacillus casei UW1
Subsystem of Lactobacillus casei UW1 (Tjmoutinho/Lactobacillus), a genome-scale metabolic model of Lacticaseibacillus casei UW1. It holds 6 reactions and 7 genes.
The model file names no subsystems; reactions are grouped by the subsystem or pathway that their identifiers have in BiGG, VMH, KEGG or MetaCyc, so a group may be only a fragment of its pathway.

reaction | equation | compartment | EC | gene rule | PMID
rxn00908_c: glycine synthase | NAD + Glycine + Tetrahydrofolate <-> NADH + CO2 + NH3 + 5-10-Methylenetetrahydrofolate | cytosol | 1.4.4.2, 1.8.1.4, 2.1.2.10 | 1051660_._3_._peg_._1799 or 1051660_._3_._peg_._1800 | -
rxn00980_c: 2-Phosphoglycolate phosphohydrolase | H2O + 2-Phosphoglycolate -> Phosphate + Glycolate | cytosol | 3.1.3.18 | 1051660_._3_._peg_._719 | -
rxn00324_c: Glycolate:NADP+ oxidoreductase | NADP + Glycolate <-> NADPH + Glyoxalate + H+ | cytosol | 1.1.1.26, 1.1.1.79 | 1051660_._3_._peg_._176 and 1051660_._3_._peg_._176 | -
rxn00512_c: Glycolate:NAD+ oxidoreductase | NAD + Glycolate <-> NADH + Glyoxalate + H+ | cytosol | 1.1.1.26, 1.1.1.29, 1.1.99.14 | (1051660_._3_._peg_._176 and 1051660_._3_._peg_._176) or 1051660_._3_._peg_._176 | -
rxn01014_c: hydroxypyruvate carboxy-lyase (glycolaldehyde-forming) | H+ + Hydroxypyruvate <-> CO2 + Glycolaldehyde | cytosol | 4.1.1.40 | 1051660_._3_._peg_._1225 or 1051660_._3_._peg_._1226 | -
rxn00979_c: glycolaldehyde:NAD+ oxidoreductase | H2O + NAD + Glycolaldehyde -> NADH + 2 H+ + Glycolate | cytosol | 1.2.1.21 | 1051660_._3_._peg_._2492 | -